# Lysophosphatidylcholine acyltransferase (TAZ1, UniProt Q06510) (part 19 of 42)

Organism: Saccharomyces cerevisiae S288C

## Reactions catalysed
MLCL(0:0/18:1(11Z)/20:1(13Z)/22:1(11Z)) + PC(12:0/12:0) => CL(12:0/18:1(11Z)/20:1(13Z)/22:1(11Z)) + LysoPC(12:0/0:0)
MLCL(0:0/18:1(11Z)/20:1(13Z)/22:1(9Z)) + PC(12:0/12:0) => CL(12:0/18:1(11Z)/20:1(13Z)/22:1(9Z)) + LysoPC(12:0/0:0)
MLCL(0:0/18:1(9Z)/12:0/18:1(11Z)) + PC(12:0/12:0) => CL(12:0/18:1(9Z)/12:0/18:1(11Z)) + LysoPC(12:0/0:0)
MLCL(0:0/18:1(9Z)/12:0/18:1(9Z)) + PC(12:0/12:0) => CL(12:0/18:1(9Z)/12:0/18:1(9Z)) + LysoPC(12:0/0:0)
MLCL(0:0/18:1(9Z)/18:1(11Z)/18:1(11Z)) + PC(12:0/12:0) => CL(12:0/18:1(9Z)/18:1(11Z)/18:1(11Z)) + LysoPC(12:0/0:0)
MLCL(0:0/18:1(9Z)/18:1(11Z)/18:1(9Z)) + PC(12:0/12:0) => CL(12:0/18:1(9Z)/18:1(11Z)/18:1(9Z)) + LysoPC(12:0/0:0)
MLCL(0:0/18:1(9Z)/18:1(11Z)/20:0) + PC(12:0/12:0) => CL(12:0/18:1(9Z)/18:1(11Z)/20:0) + LysoPC(12:0/0:0)
MLCL(0:0/18:1(9Z)/18:1(11Z)/20:1(11Z)) + PC(12:0/12:0) => CL(12:0/18:1(9Z)/18:1(11Z)/20:1(11Z)) + LysoPC(12:0/0:0)
MLCL(0:0/18:1(9Z)/18:1(11Z)/20:1(13Z)) + PC(12:0/12:0) => CL(12:0/18:1(9Z)/18:1(11Z)/20:1(13Z)) + LysoPC(12:0/0:0)
MLCL(0:0/18:1(9Z)/18:1(11Z)/22:0) + PC(12:0/12:0) => CL(12:0/18:1(9Z)/18:1(11Z)/22:0) + LysoPC(12:0/0:0)
MLCL(0:0/18:1(9Z)/18:1(11Z)/22:1(11Z)) + PC(12:0/12:0) => CL(12:0/18:1(9Z)/18:1(11Z)/22:1(11Z)) + LysoPC(12:0/0:0)
MLCL(0:0/18:1(9Z)/18:1(11Z)/22:1(9Z)) + PC(12:0/12:0) => CL(12:0/18:1(9Z)/18:1(11Z)/22:1(9Z)) + LysoPC(12:0/0:0)
MLCL(0:0/18:1(9Z)/18:1(11Z)/24:0) + PC(12:0/12:0) => CL(12:0/18:1(9Z)/18:1(11Z)/24:0) + LysoPC(12:0/0:0)
MLCL(0:0/18:1(9Z)/18:1(11Z)/24:1(11Z)) + PC(12:0/12:0) => CL(12:0/18:1(9Z)/18:1(11Z)/24:1(11Z)) + LysoPC(12:0/0:0)
MLCL(0:0/18:1(9Z)/18:1(11Z)/24:1(9Z)) + PC(12:0/12:0) => CL(12:0/18:1(9Z)/18:1(11Z)/24:1(9Z)) + LysoPC(12:0/0:0)
MLCL(0:0/18:1(9Z)/18:1(9Z)/18:1(11Z)) + PC(12:0/12:0) => CL(12:0/18:1(9Z)/18:1(9Z)/18:1(11Z)) + LysoPC(12:0/0:0)
MLCL(0:0/18:1(9Z)/18:1(9Z)/18:1(9Z)) + PC(12:0/12:0) => CL(12:0/18:1(9Z)/18:1(9Z)/18:1(9Z)) + LysoPC(12:0/0:0)
MLCL(0:0/18:1(9Z)/18:1(9Z)/20:0) + PC(12:0/12:0) => CL(12:0/18:1(9Z)/18:1(9Z)/20:0) + LysoPC(12:0/0:0)
MLCL(0:0/18:1(9Z)/18:1(9Z)/20:1(11Z)) + PC(12:0/12:0) => CL(12:0/18:1(9Z)/18:1(9Z)/20:1(11Z)) + LysoPC(12:0/0:0)
MLCL(0:0/18:1(9Z)/18:1(9Z)/20:1(13Z)) + PC(12:0/12:0) => CL(12:0/18:1(9Z)/18:1(9Z)/20:1(13Z)) + LysoPC(12:0/0:0)
MLCL(0:0/18:1(9Z)/18:1(9Z)/22:0) + PC(12:0/12:0) => CL(12:0/18:1(9Z)/18:1(9Z)/22:0) + LysoPC(12:0/0:0)
MLCL(0:0/18:1(9Z)/18:1(9Z)/22:1(11Z)) + PC(12:0/12:0) => CL(12:0/18:1(9Z)/18:1(9Z)/22:1(11Z)) + LysoPC(12:0/0:0)
MLCL(0:0/18:1(9Z)/18:1(9Z)/22:1(9Z)) + PC(12:0/12:0) => CL(12:0/18:1(9Z)/18:1(9Z)/22:1(9Z)) + LysoPC(12:0/0:0)
MLCL(0:0/18:1(9Z)/18:1(9Z)/24:0) + PC(12:0/12:0) => CL(12:0/18:1(9Z)/18:1(9Z)/24:0) + LysoPC(12:0/0:0)
MLCL(0:0/18:1(9Z)/18:1(9Z)/24:1(11Z)) + PC(12:0/12:0) => CL(12:0/18:1(9Z)/18:1(9Z)/24:1(11Z)) + LysoPC(12:0/0:0)
MLCL(0:0/18:1(9Z)/18:1(9Z)/24:1(9Z)) + PC(12:0/12:0) => CL(12:0/18:1(9Z)/18:1(9Z)/24:1(9Z)) + LysoPC(12:0/0:0)
MLCL(0:0/18:1(9Z)/20:0/20:0) + PC(12:0/12:0) => CL(12:0/18:1(9Z)/20:0/20:0) + LysoPC(12:0/0:0)
MLCL(0:0/18:1(9Z)/20:0/20:1(11Z)) + PC(12:0/12:0) => CL(12:0/18:1(9Z)/20:0/20:1(11Z)) + LysoPC(12:0/0:0)
MLCL(0:0/18:1(9Z)/20:0/20:1(13Z)) + PC(12:0/12:0) => CL(12:0/18:1(9Z)/20:0/20:1(13Z)) + LysoPC(12:0/0:0)
MLCL(0:0/18:1(9Z)/20:0/22:0) + PC(12:0/12:0) => CL(12:0/18:1(9Z)/20:0/22:0) + LysoPC(12:0/0:0)
MLCL(0:0/18:1(9Z)/20:0/22:1(11Z)) + PC(12:0/12:0) => CL(12:0/18:1(9Z)/20:0/22:1(11Z)) + LysoPC(12:0/0:0)
MLCL(0:0/18:1(9Z)/20:0/22:1(9Z)) + PC(12:0/12:0) => CL(12:0/18:1(9Z)/20:0/22:1(9Z)) + LysoPC(12:0/0:0)
MLCL(0:0/18:1(9Z)/20:1(11Z)/20:1(11Z)) + PC(12:0/12:0) => CL(12:0/18:1(9Z)/20:1(11Z)/20:1(11Z)) + LysoPC(12:0/0:0)
MLCL(0:0/18:1(9Z)/20:1(11Z)/20:1(13Z)) + PC(12:0/12:0) => CL(12:0/18:1(9Z)/20:1(11Z)/20:1(13Z)) + LysoPC(12:0/0:0)
MLCL(0:0/18:1(9Z)/20:1(11Z)/22:0) + PC(12:0/12:0) => CL(12:0/18:1(9Z)/20:1(11Z)/22:0) + LysoPC(12:0/0:0)
MLCL(0:0/18:1(9Z)/20:1(11Z)/22:1(11Z)) + PC(12:0/12:0) => CL(12:0/18:1(9Z)/20:1(11Z)/22:1(11Z)) + LysoPC(12:0/0:0)
MLCL(0:0/18:1(9Z)/20:1(11Z)/22:1(9Z)) + PC(12:0/12:0) => CL(12:0/18:1(9Z)/20:1(11Z)/22:1(9Z)) + LysoPC(12:0/0:0)
MLCL(0:0/18:1(9Z)/20:1(13Z)/20:1(11Z)) + PC(12:0/12:0) => CL(12:0/18:1(9Z)/20:1(13Z)/20:1(11Z)) + LysoPC(12:0/0:0)
MLCL(0:0/18:1(9Z)/20:1(13Z)/20:1(13Z)) + PC(12:0/12:0) => CL(12:0/18:1(9Z)/20:1(13Z)/20:1(13Z)) + LysoPC(12:0/0:0)
MLCL(0:0/18:1(9Z)/20:1(13Z)/22:0) + PC(12:0/12:0) => CL(12:0/18:1(9Z)/20:1(13Z)/22:0) + LysoPC(12:0/0:0)
MLCL(0:0/18:1(9Z)/20:1(13Z)/22:1(11Z)) + PC(12:0/12:0) => CL(12:0/18:1(9Z)/20:1(13Z)/22:1(11Z)) + LysoPC(12:0/0:0)
MLCL(0:0/18:1(9Z)/20:1(13Z)/22:1(9Z)) + PC(12:0/12:0) => CL(12:0/18:1(9Z)/20:1(13Z)/22:1(9Z)) + LysoPC(12:0/0:0)
MLCL(0:0/20:0/12:0/20:0) + PC(12:0/12:0) => CL(12:0/20:0/12:0/20:0) + LysoPC(12:0/0:0)
MLCL(0:0/20:0/20:0/20:0) + PC(12:0/12:0) => CL(12:0/20:0/20:0/20:0) + LysoPC(12:0/0:0)
MLCL(0:0/20:0/20:0/20:1(11Z)) + PC(12:0/12:0) => CL(12:0/20:0/20:0/20:1(11Z)) + LysoPC(12:0/0:0)
MLCL(0:0/20:0/20:0/20:1(13Z)) + PC(12:0/12:0) => CL(12:0/20:0/20:0/20:1(13Z)) + LysoPC(12:0/0:0)
MLCL(0:0/20:0/20:1(11Z)/20:1(11Z)) + PC(12:0/12:0) => CL(12:0/20:0/20:1(11Z)/20:1(11Z)) + LysoPC(12:0/0:0)
MLCL(0:0/20:0/20:1(11Z)/20:1(13Z)) + PC(12:0/12:0) => CL(12:0/20:0/20:1(11Z)/20:1(13Z)) + LysoPC(12:0/0:0)
MLCL(0:0/20:0/20:1(13Z)/20:1(11Z)) + PC(12:0/12:0) => CL(12:0/20:0/20:1(13Z)/20:1(11Z)) + LysoPC(12:0/0:0)
MLCL(0:0/20:0/20:1(13Z)/20:1(13Z)) + PC(12:0/12:0) => CL(12:0/20:0/20:1(13Z)/20:1(13Z)) + LysoPC(12:0/0:0)
MLCL(0:0/20:1(11Z)/12:0/20:1(11Z)) + PC(12:0/12:0) => CL(12:0/20:1(11Z)/12:0/20:1(11Z)) + LysoPC(12:0/0:0)
MLCL(0:0/20:1(11Z)/12:0/20:1(13Z)) + PC(12:0/12:0) => CL(12:0/20:1(11Z)/12:0/20:1(13Z)) + LysoPC(12:0/0:0)
MLCL(0:0/20:1(11Z)/20:1(11Z)/20:1(11Z)) + PC(12:0/12:0) => CL(12:0/20:1(11Z)/20:1(11Z)/20:1(11Z)) + LysoPC(12:0/0:0)
MLCL(0:0/20:1(11Z)/20:1(11Z)/20:1(13Z)) + PC(12:0/12:0) => CL(12:0/20:1(11Z)/20:1(11Z)/20:1(13Z)) + LysoPC(12:0/0:0)
MLCL(0:0/20:1(11Z)/20:1(13Z)/20:1(11Z)) + PC(12:0/12:0) => CL(12:0/20:1(11Z)/20:1(13Z)/20:1(11Z)) + LysoPC(12:0/0:0)
MLCL(0:0/20:1(11Z)/20:1(13Z)/20:1(13Z)) + PC(12:0/12:0) => CL(12:0/20:1(11Z)/20:1(13Z)/20:1(13Z)) + LysoPC(12:0/0:0)
MLCL(0:0/20:1(13Z)/12:0/20:1(11Z)) + PC(12:0/12:0) => CL(12:0/20:1(13Z)/12:0/20:1(11Z)) + LysoPC(12:0/0:0)
MLCL(0:0/20:1(13Z)/12:0/20:1(13Z)) + PC(12:0/12:0) => CL(12:0/20:1(13Z)/12:0/20:1(13Z)) + LysoPC(12:0/0:0)
MLCL(0:0/20:1(13Z)/20:1(11Z)/20:1(11Z)) + PC(12:0/12:0) => CL(12:0/20:1(13Z)/20:1(11Z)/20:1(11Z)) + LysoPC(12:0/0:0)
MLCL(0:0/20:1(13Z)/20:1(11Z)/20:1(13Z)) + PC(12:0/12:0) => CL(12:0/20:1(13Z)/20:1(11Z)/20:1(13Z)) + LysoPC(12:0/0:0)
MLCL(0:0/20:1(13Z)/20:1(13Z)/20:1(11Z)) + PC(12:0/12:0) => CL(12:0/20:1(13Z)/20:1(13Z)/20:1(11Z)) + LysoPC(12:0/0:0)
MLCL(0:0/20:1(13Z)/20:1(13Z)/20:1(13Z)) + PC(12:0/12:0) => CL(12:0/20:1(13Z)/20:1(13Z)/20:1(13Z)) + LysoPC(12:0/0:0)
MLCL(0:0/22:0/12:0/22:0) + PC(12:0/12:0) => CL(12:0/22:0/12:0/22:0) + LysoPC(12:0/0:0)
MLCL(0:0/22:1(11Z)/12:0/22:1(11Z)) + PC(12:0/12:0) => CL(12:0/22:1(11Z)/12:0/22:1(11Z)) + LysoPC(12:0/0:0)
MLCL(0:0/22:1(11Z)/12:0/22:1(9Z)) + PC(12:0/12:0) => CL(12:0/22:1(11Z)/12:0/22:1(9Z)) + LysoPC(12:0/0:0)
MLCL(0:0/22:1(9Z)/12:0/22:1(11Z)) + PC(12:0/12:0) => CL(12:0/22:1(9Z)/12:0/22:1(11Z)) + LysoPC(12:0/0:0)
MLCL(0:0/22:1(9Z)/12:0/22:1(9Z)) + PC(12:0/12:0) => CL(12:0/22:1(9Z)/12:0/22:1(9Z)) + LysoPC(12:0/0:0)
MLCL(0:0/23:1(11Z)/12:0/23:1(11Z)) + PC(12:0/12:0) => CL(12:0/23:1(11Z)/12:0/23:1(11Z)) + LysoPC(12:0/0:0)
MLCL(0:0/23:1(11Z)/12:0/23:1(9Z)) + PC(12:0/12:0) => CL(12:0/23:1(11Z)/12:0/23:1(9Z)) + LysoPC(12:0/0:0)
MLCL(0:0/23:1(9Z)/12:0/23:1(11Z)) + PC(12:0/12:0) => CL(12:0/23:1(9Z)/12:0/23:1(11Z)) + LysoPC(12:0/0:0)
MLCL(0:0/23:1(9Z)/12:0/23:1(9Z)) + PC(12:0/12:0) => CL(12:0/23:1(9Z)/12:0/23:1(9Z)) + LysoPC(12:0/0:0)
MLCL(0:0/24:0/12:0/24:0) + PC(12:0/12:0) => CL(12:0/24:0/12:0/24:0) + LysoPC(12:0/0:0)
MLCL(0:0/24:1(11Z)/12:0/24:1(11Z)) + PC(12:0/12:0) => CL(12:0/24:1(11Z)/12:0/24:1(11Z)) + LysoPC(12:0/0:0)
MLCL(0:0/24:1(11Z)/12:0/24:1(9Z)) + PC(12:0/12:0) => CL(12:0/24:1(11Z)/12:0/24:1(9Z)) + LysoPC(12:0/0:0)
MLCL(0:0/24:1(9Z)/12:0/24:1(11Z)) + PC(12:0/12:0) => CL(12:0/24:1(9Z)/12:0/24:1(11Z)) + LysoPC(12:0/0:0)
MLCL(0:0/24:1(9Z)/12:0/24:1(9Z)) + PC(12:0/12:0) => CL(12:0/24:1(9Z)/12:0/24:1(9Z)) + LysoPC(12:0/0:0)
MLCL(0:0/14:0/14:0/16:0) + PC(14:0/14:0) => CL(14:0/14:0/14:0/16:0) + LysoPC(14:0/0:0)
MLCL(0:0/14:0/14:0/18:0) + PC(14:0/14:0) => CL(14:0/14:0/14:0/18:0) + LysoPC(14:0/0:0)
MLCL(0:0/14:0/14:0/18:1(11Z)) + PC(14:0/14:0) => CL(14:0/14:0/14:0/18:1(11Z)) + LysoPC(14:0/0:0)
MLCL(0:0/14:0/14:0/18:1(9Z)) + PC(14:0/14:0) => CL(14:0/14:0/14:0/18:1(9Z)) + LysoPC(14:0/0:0)
MLCL(0:0/14:0/14:0/20:0) + PC(14:0/14:0) => CL(14:0/14:0/14:0/20:0) + LysoPC(14:0/0:0)
MLCL(0:0/14:0/14:0/20:1(11Z)) + PC(14:0/14:0) => CL(14:0/14:0/14:0/20:1(11Z)) + LysoPC(14:0/0:0)
MLCL(0:0/14:0/14:0/20:1(13Z)) + PC(14:0/14:0) => CL(14:0/14:0/14:0/20:1(13Z)) + LysoPC(14:0/0:0)
MLCL(0:0/14:0/14:0/22:0) + PC(14:0/14:0) => CL(14:0/14:0/14:0/22:0) + LysoPC(14:0/0:0)
MLCL(0:0/14:0/14:0/22:1(11Z)) + PC(14:0/14:0) => CL(14:0/14:0/14:0/22:1(11Z)) + LysoPC(14:0/0:0)
MLCL(0:0/14:0/14:0/22:1(9Z)) + PC(14:0/14:0) => CL(14:0/14:0/14:0/22:1(9Z)) + LysoPC(14:0/0:0)
MLCL(0:0/14:0/14:0/24:0) + PC(14:0/14:0) => CL(14:0/14:0/14:0/24:0) + LysoPC(14:0/0:0)
MLCL(0:0/14:0/14:0/24:1(11Z)) + PC(14:0/14:0) => CL(14:0/14:0/14:0/24:1(11Z)) + LysoPC(14:0/0:0)
MLCL(0:0/14:0/14:0/24:1(9Z)) + PC(14:0/14:0) => CL(14:0/14:0/14:0/24:1(9Z)) + LysoPC(14:0/0:0)
MLCL(0:0/14:0/14:0/26:0) + PC(14:0/14:0) => CL(14:0/14:0/14:0/26:0) + LysoPC(14:0/0:0)
MLCL(0:0/14:0/14:0/26:1(11Z)) + PC(14:0/14:0) => CL(14:0/14:0/14:0/26:1(11Z)) + LysoPC(14:0/0:0)
MLCL(0:0/14:0/14:0/26:1(9Z)) + PC(14:0/14:0) => CL(14:0/14:0/14:0/26:1(9Z)) + LysoPC(14:0/0:0)
MLCL(0:0/14:0/14:0/28:0) + PC(14:0/14:0) => CL(14:0/14:0/14:0/28:0) + LysoPC(14:0/0:0)
MLCL(0:0/14:0/14:0/28:1(11Z)) + PC(14:0/14:0) => CL(14:0/14:0/14:0/28:1(11Z)) + LysoPC(14:0/0:0)
MLCL(0:0/14:0/14:0/28:1(9Z)) + PC(14:0/14:0) => CL(14:0/14:0/14:0/28:1(9Z)) + LysoPC(14:0/0:0)
MLCL(0:0/14:0/14:0/30:0) + PC(14:0/14:0) => CL(14:0/14:0/14:0/30:0) + LysoPC(14:0/0:0)
MLCL(0:0/14:0/14:1(11Z)/18:0) + PC(14:0/14:0) => CL(14:0/14:0/14:1(11Z)/18:0) + LysoPC(14:0/0:0)
MLCL(0:0/14:0/14:1(11Z)/18:1(11Z)) + PC(14:0/14:0) => CL(14:0/14:0/14:1(11Z)/18:1(11Z)) + LysoPC(14:0/0:0)
MLCL(0:0/14:0/14:1(11Z)/18:1(9Z)) + PC(14:0/14:0) => CL(14:0/14:0/14:1(11Z)/18:1(9Z)) + LysoPC(14:0/0:0)
MLCL(0:0/14:0/14:1(11Z)/20:0) + PC(14:0/14:0) => CL(14:0/14:0/14:1(11Z)/20:0) + LysoPC(14:0/0:0)
MLCL(0:0/14:0/14:1(11Z)/20:1(11Z)) + PC(14:0/14:0) => CL(14:0/14:0/14:1(11Z)/20:1(11Z)) + LysoPC(14:0/0:0)
MLCL(0:0/14:0/14:1(11Z)/20:1(13Z)) + PC(14:0/14:0) => CL(14:0/14:0/14:1(11Z)/20:1(13Z)) + LysoPC(14:0/0:0)
MLCL(0:0/14:0/14:1(11Z)/22:0) + PC(14:0/14:0) => CL(14:0/14:0/14:1(11Z)/22:0) + LysoPC(14:0/0:0)
MLCL(0:0/14:0/14:1(11Z)/22:1(11Z)) + PC(14:0/14:0) => CL(14:0/14:0/14:1(11Z)/22:1(11Z)) + LysoPC(14:0/0:0)
MLCL(0:0/14:0/14:1(11Z)/22:1(9Z)) + PC(14:0/14:0) => CL(14:0/14:0/14:1(11Z)/22:1(9Z)) + LysoPC(14:0/0:0)
MLCL(0:0/14:0/14:1(11Z)/24:0) + PC(14:0/14:0) => CL(14:0/14:0/14:1(11Z)/24:0) + LysoPC(14:0/0:0)
MLCL(0:0/14:0/14:1(11Z)/24:1(11Z)) + PC(14:0/14:0) => CL(14:0/14:0/14:1(11Z)/24:1(11Z)) + LysoPC(14:0/0:0)
MLCL(0:0/14:0/14:1(11Z)/24:1(9Z)) + PC(14:0/14:0) => CL(14:0/14:0/14:1(11Z)/24:1(9Z)) + LysoPC(14:0/0:0)
MLCL(0:0/14:0/14:1(11Z)/26:0) + PC(14:0/14:0) => CL(14:0/14:0/14:1(11Z)/26:0) + LysoPC(14:0/0:0)
MLCL(0:0/14:0/14:1(11Z)/26:1(11Z)) + PC(14:0/14:0) => CL(14:0/14:0/14:1(11Z)/26:1(11Z)) + LysoPC(14:0/0:0)
MLCL(0:0/14:0/14:1(11Z)/26:1(9Z)) + PC(14:0/14:0) => CL(14:0/14:0/14:1(11Z)/26:1(9Z)) + LysoPC(14:0/0:0)
MLCL(0:0/14:0/14:1(11Z)/28:0) + PC(14:0/14:0) => CL(14:0/14:0/14:1(11Z)/28:0) + LysoPC(14:0/0:0)
MLCL(0:0/14:0/14:1(11Z)/28:1(11Z)) + PC(14:0/14:0) => CL(14:0/14:0/14:1(11Z)/28:1(11Z)) + LysoPC(14:0/0:0)
MLCL(0:0/14:0/14:1(11Z)/28:1(9Z)) + PC(14:0/14:0) => CL(14:0/14:0/14:1(11Z)/28:1(9Z)) + LysoPC(14:0/0:0)
MLCL(0:0/14:0/14:1(11Z)/30:0) + PC(14:0/14:0) => CL(14:0/14:0/14:1(11Z)/30:0) + LysoPC(14:0/0:0)
MLCL(0:0/14:0/14:1(9Z)/18:0) + PC(14:0/14:0) => CL(14:0/14:0/14:1(9Z)/18:0) + LysoPC(14:0/0:0)
MLCL(0:0/14:0/14:1(9Z)/18:1(11Z)) + PC(14:0/14:0) => CL(14:0/14:0/14:1(9Z)/18:1(11Z)) + LysoPC(14:0/0:0)
MLCL(0:0/14:0/14:1(9Z)/18:1(9Z)) + PC(14:0/14:0) => CL(14:0/14:0/14:1(9Z)/18:1(9Z)) + LysoPC(14:0/0:0)
MLCL(0:0/14:0/14:1(9Z)/20:0) + PC(14:0/14:0) => CL(14:0/14:0/14:1(9Z)/20:0) + LysoPC(14:0/0:0)
MLCL(0:0/14:0/14:1(9Z)/20:1(11Z)) + PC(14:0/14:0) => CL(14:0/14:0/14:1(9Z)/20:1(11Z)) + LysoPC(14:0/0:0)
MLCL(0:0/14:0/14:1(9Z)/20:1(13Z)) + PC(14:0/14:0) => CL(14:0/14:0/14:1(9Z)/20:1(13Z)) + LysoPC(14:0/0:0)
MLCL(0:0/14:0/14:1(9Z)/22:0) + PC(14:0/14:0) => CL(14:0/14:0/14:1(9Z)/22:0) + LysoPC(14:0/0:0)
MLCL(0:0/14:0/14:1(9Z)/22:1(11Z)) + PC(14:0/14:0) => CL(14:0/14:0/14:1(9Z)/22:1(11Z)) + LysoPC(14:0/0:0)
MLCL(0:0/14:0/14:1(9Z)/22:1(9Z)) + PC(14:0/14:0) => CL(14:0/14:0/14:1(9Z)/22:1(9Z)) + LysoPC(14:0/0:0)
MLCL(0:0/14:0/14:1(9Z)/24:0) + PC(14:0/14:0) => CL(14:0/14:0/14:1(9Z)/24:0) + LysoPC(14:0/0:0)
MLCL(0:0/14:0/14:1(9Z)/24:1(11Z)) + PC(14:0/14:0) => CL(14:0/14:0/14:1(9Z)/24:1(11Z)) + LysoPC(14:0/0:0)
MLCL(0:0/14:0/14:1(9Z)/24:1(9Z)) + PC(14:0/14:0) => CL(14:0/14:0/14:1(9Z)/24:1(9Z)) + LysoPC(14:0/0:0)
MLCL(0:0/14:0/14:1(9Z)/26:0) + PC(14:0/14:0) => CL(14:0/14:0/14:1(9Z)/26:0) + LysoPC(14:0/0:0)
MLCL(0:0/14:0/14:1(9Z)/26:1(11Z)) + PC(14:0/14:0) => CL(14:0/14:0/14:1(9Z)/26:1(11Z)) + LysoPC(14:0/0:0)
MLCL(0:0/14:0/14:1(9Z)/26:1(9Z)) + PC(14:0/14:0) => CL(14:0/14:0/14:1(9Z)/26:1(9Z)) + LysoPC(14:0/0:0)
MLCL(0:0/14:0/14:1(9Z)/28:0) + PC(14:0/14:0) => CL(14:0/14:0/14:1(9Z)/28:0) + LysoPC(14:0/0:0)
MLCL(0:0/14:0/14:1(9Z)/28:1(11Z)) + PC(14:0/14:0) => CL(14:0/14:0/14:1(9Z)/28:1(11Z)) + LysoPC(14:0/0:0)
MLCL(0:0/14:0/14:1(9Z)/28:1(9Z)) + PC(14:0/14:0) => CL(14:0/14:0/14:1(9Z)/28:1(9Z)) + LysoPC(14:0/0:0)
MLCL(0:0/14:0/14:1(9Z)/30:0) + PC(14:0/14:0) => CL(14:0/14:0/14:1(9Z)/30:0) + LysoPC(14:0/0:0)
MLCL(0:0/14:0/15:0/23:1(11Z)) + PC(14:0/14:0) => CL(14:0/14:0/15:0/23:1(11Z)) + LysoPC(14:0/0:0)
MLCL(0:0/14:0/15:0/23:1(9Z)) + PC(14:0/14:0) => CL(14:0/14:0/15:0/23:1(9Z)) + LysoPC(14:0/0:0)
MLCL(0:0/14:0/15:0/25:0) + PC(14:0/14:0) => CL(14:0/14:0/15:0/25:0) + LysoPC(14:0/0:0)
MLCL(0:0/14:0/15:0/25:1(11Z)) + PC(14:0/14:0) => CL(14:0/14:0/15:0/25:1(11Z)) + LysoPC(14:0/0:0)
MLCL(0:0/14:0/15:0/25:1(9Z)) + PC(14:0/14:0) => CL(14:0/14:0/15:0/25:1(9Z)) + LysoPC(14:0/0:0)
MLCL(0:0/14:0/15:0/27:0) + PC(14:0/14:0) => CL(14:0/14:0/15:0/27:0) + LysoPC(14:0/0:0)
MLCL(0:0/14:0/15:0/27:1(11Z)) + PC(14:0/14:0) => CL(14:0/14:0/15:0/27:1(11Z)) + LysoPC(14:0/0:0)
MLCL(0:0/14:0/15:0/27:1(9Z)) + PC(14:0/14:0) => CL(14:0/14:0/15:0/27:1(9Z)) + LysoPC(14:0/0:0)
MLCL(0:0/14:0/15:0/29:0) + PC(14:0/14:0) => CL(14:0/14:0/15:0/29:0) + LysoPC(14:0/0:0)
MLCL(0:0/14:0/15:1(11Z)/23:1(11Z)) + PC(14:0/14:0) => CL(14:0/14:0/15:1(11Z)/23:1(11Z)) + LysoPC(14:0/0:0)
MLCL(0:0/14:0/15:1(11Z)/23:1(9Z)) + PC(14:0/14:0) => CL(14:0/14:0/15:1(11Z)/23:1(9Z)) + LysoPC(14:0/0:0)
MLCL(0:0/14:0/15:1(11Z)/25:0) + PC(14:0/14:0) => CL(14:0/14:0/15:1(11Z)/25:0) + LysoPC(14:0/0:0)
MLCL(0:0/14:0/15:1(11Z)/25:1(11Z)) + PC(14:0/14:0) => CL(14:0/14:0/15:1(11Z)/25:1(11Z)) + LysoPC(14:0/0:0)
MLCL(0:0/14:0/15:1(11Z)/25:1(9Z)) + PC(14:0/14:0) => CL(14:0/14:0/15:1(11Z)/25:1(9Z)) + LysoPC(14:0/0:0)
MLCL(0:0/14:0/15:1(11Z)/27:0) + PC(14:0/14:0) => CL(14:0/14:0/15:1(11Z)/27:0) + LysoPC(14:0/0:0)
MLCL(0:0/14:0/15:1(11Z)/27:1(11Z)) + PC(14:0/14:0) => CL(14:0/14:0/15:1(11Z)/27:1(11Z)) + LysoPC(14:0/0:0)
MLCL(0:0/14:0/15:1(11Z)/27:1(9Z)) + PC(14:0/14:0) => CL(14:0/14:0/15:1(11Z)/27:1(9Z)) + LysoPC(14:0/0:0)
MLCL(0:0/14:0/15:1(11Z)/29:0) + PC(14:0/14:0) => CL(14:0/14:0/15:1(11Z)/29:0) + LysoPC(14:0/0:0)
MLCL(0:0/14:0/15:1(9Z)/23:1(11Z)) + PC(14:0/14:0) => CL(14:0/14:0/15:1(9Z)/23:1(11Z)) + LysoPC(14:0/0:0)
MLCL(0:0/14:0/15:1(9Z)/23:1(9Z)) + PC(14:0/14:0) => CL(14:0/14:0/15:1(9Z)/23:1(9Z)) + LysoPC(14:0/0:0)
MLCL(0:0/14:0/15:1(9Z)/25:0) + PC(14:0/14:0) => CL(14:0/14:0/15:1(9Z)/25:0) + LysoPC(14:0/0:0)
MLCL(0:0/14:0/15:1(9Z)/25:1(11Z)) + PC(14:0/14:0) => CL(14:0/14:0/15:1(9Z)/25:1(11Z)) + LysoPC(14:0/0:0)
MLCL(0:0/14:0/15:1(9Z)/25:1(9Z)) + PC(14:0/14:0) => CL(14:0/14:0/15:1(9Z)/25:1(9Z)) + LysoPC(14:0/0:0)
MLCL(0:0/14:0/15:1(9Z)/27:0) + PC(14:0/14:0) => CL(14:0/14:0/15:1(9Z)/27:0) + LysoPC(14:0/0:0)
MLCL(0:0/14:0/15:1(9Z)/27:1(11Z)) + PC(14:0/14:0) => CL(14:0/14:0/15:1(9Z)/27:1(11Z)) + LysoPC(14:0/0:0)
MLCL(0:0/14:0/15:1(9Z)/27:1(9Z)) + PC(14:0/14:0) => CL(14:0/14:0/15:1(9Z)/27:1(9Z)) + LysoPC(14:0/0:0)
MLCL(0:0/14:0/15:1(9Z)/29:0) + PC(14:0/14:0) => CL(14:0/14:0/15:1(9Z)/29:0) + LysoPC(14:0/0:0)
MLCL(0:0/14:0/16:0/16:1(11Z)) + PC(14:0/14:0) => CL(14:0/14:0/16:0/16:1(11Z)) + LysoPC(14:0/0:0)
MLCL(0:0/14:0/16:0/16:1(9Z)) + PC(14:0/14:0) => CL(14:0/14:0/16:0/16:1(9Z)) + LysoPC(14:0/0:0)
MLCL(0:0/14:0/16:0/18:0) + PC(14:0/14:0) => CL(14:0/14:0/16:0/18:0) + LysoPC(14:0/0:0)
MLCL(0:0/14:0/16:0/18:1(11Z)) + PC(14:0/14:0) => CL(14:0/14:0/16:0/18:1(11Z)) + LysoPC(14:0/0:0)
MLCL(0:0/14:0/16:0/18:1(9Z)) + PC(14:0/14:0) => CL(14:0/14:0/16:0/18:1(9Z)) + LysoPC(14:0/0:0)
MLCL(0:0/14:0/16:0/20:0) + PC(14:0/14:0) => CL(14:0/14:0/16:0/20:0) + LysoPC(14:0/0:0)
MLCL(0:0/14:0/16:0/20:1(11Z)) + PC(14:0/14:0) => CL(14:0/14:0/16:0/20:1(11Z)) + LysoPC(14:0/0:0)
MLCL(0:0/14:0/16:0/20:1(13Z)) + PC(14:0/14:0) => CL(14:0/14:0/16:0/20:1(13Z)) + LysoPC(14:0/0:0)
MLCL(0:0/14:0/16:0/22:0) + PC(14:0/14:0) => CL(14:0/14:0/16:0/22:0) + LysoPC(14:0/0:0)
MLCL(0:0/14:0/16:0/22:1(11Z)) + PC(14:0/14:0) => CL(14:0/14:0/16:0/22:1(11Z)) + LysoPC(14:0/0:0)
MLCL(0:0/14:0/16:0/22:1(9Z)) + PC(14:0/14:0) => CL(14:0/14:0/16:0/22:1(9Z)) + LysoPC(14:0/0:0)
MLCL(0:0/14:0/16:0/24:0) + PC(14:0/14:0) => CL(14:0/14:0/16:0/24:0) + LysoPC(14:0/0:0)
MLCL(0:0/14:0/16:0/24:1(11Z)) + PC(14:0/14:0) => CL(14:0/14:0/16:0/24:1(11Z)) + LysoPC(14:0/0:0)
MLCL(0:0/14:0/16:0/24:1(9Z)) + PC(14:0/14:0) => CL(14:0/14:0/16:0/24:1(9Z)) + LysoPC(14:0/0:0)
MLCL(0:0/14:0/16:0/26:0) + PC(14:0/14:0) => CL(14:0/14:0/16:0/26:0) + LysoPC(14:0/0:0)
MLCL(0:0/14:0/16:0/26:1(11Z)) + PC(14:0/14:0) => CL(14:0/14:0/16:0/26:1(11Z)) + LysoPC(14:0/0:0)
MLCL(0:0/14:0/16:0/26:1(9Z)) + PC(14:0/14:0) => CL(14:0/14:0/16:0/26:1(9Z)) + LysoPC(14:0/0:0)
MLCL(0:0/14:0/16:0/28:0) + PC(14:0/14:0) => CL(14:0/14:0/16:0/28:0) + LysoPC(14:0/0:0)
MLCL(0:0/14:0/16:0/28:1(11Z)) + PC(14:0/14:0) => CL(14:0/14:0/16:0/28:1(11Z)) + LysoPC(14:0/0:0)
MLCL(0:0/14:0/16:0/28:1(9Z)) + PC(14:0/14:0) => CL(14:0/14:0/16:0/28:1(9Z)) + LysoPC(14:0/0:0)
MLCL(0:0/14:0/16:1(11Z)/18:0) + PC(14:0/14:0) => CL(14:0/14:0/16:1(11Z)/18:0) + LysoPC(14:0/0:0)
MLCL(0:0/14:0/16:1(11Z)/18:1(11Z)) + PC(14:0/14:0) => CL(14:0/14:0/16:1(11Z)/18:1(11Z)) + LysoPC(14:0/0:0)
MLCL(0:0/14:0/16:1(11Z)/18:1(9Z)) + PC(14:0/14:0) => CL(14:0/14:0/16:1(11Z)/18:1(9Z)) + LysoPC(14:0/0:0)
MLCL(0:0/14:0/16:1(11Z)/20:0) + PC(14:0/14:0) => CL(14:0/14:0/16:1(11Z)/20:0) + LysoPC(14:0/0:0)
MLCL(0:0/14:0/16:1(11Z)/20:1(11Z)) + PC(14:0/14:0) => CL(14:0/14:0/16:1(11Z)/20:1(11Z)) + LysoPC(14:0/0:0)
MLCL(0:0/14:0/16:1(11Z)/20:1(13Z)) + PC(14:0/14:0) => CL(14:0/14:0/16:1(11Z)/20:1(13Z)) + LysoPC(14:0/0:0)
MLCL(0:0/14:0/16:1(11Z)/22:0) + PC(14:0/14:0) => CL(14:0/14:0/16:1(11Z)/22:0) + LysoPC(14:0/0:0)
MLCL(0:0/14:0/16:1(11Z)/22:1(11Z)) + PC(14:0/14:0) => CL(14:0/14:0/16:1(11Z)/22:1(11Z)) + LysoPC(14:0/0:0)
MLCL(0:0/14:0/16:1(11Z)/22:1(9Z)) + PC(14:0/14:0) => CL(14:0/14:0/16:1(11Z)/22:1(9Z)) + LysoPC(14:0/0:0)
MLCL(0:0/14:0/16:1(11Z)/24:0) + PC(14:0/14:0) => CL(14:0/14:0/16:1(11Z)/24:0) + LysoPC(14:0/0:0)
MLCL(0:0/14:0/16:1(11Z)/24:1(11Z)) + PC(14:0/14:0) => CL(14:0/14:0/16:1(11Z)/24:1(11Z)) + LysoPC(14:0/0:0)
MLCL(0:0/14:0/16:1(11Z)/24:1(9Z)) + PC(14:0/14:0) => CL(14:0/14:0/16:1(11Z)/24:1(9Z)) + LysoPC(14:0/0:0)
MLCL(0:0/14:0/16:1(11Z)/26:0) + PC(14:0/14:0) => CL(14:0/14:0/16:1(11Z)/26:0) + LysoPC(14:0/0:0)
MLCL(0:0/14:0/16:1(11Z)/26:1(11Z)) + PC(14:0/14:0) => CL(14:0/14:0/16:1(11Z)/26:1(11Z)) + LysoPC(14:0/0:0)
MLCL(0:0/14:0/16:1(11Z)/26:1(9Z)) + PC(14:0/14:0) => CL(14:0/14:0/16:1(11Z)/26:1(9Z)) + LysoPC(14:0/0:0)
MLCL(0:0/14:0/16:1(11Z)/28:0) + PC(14:0/14:0) => CL(14:0/14:0/16:1(11Z)/28:0) + LysoPC(14:0/0:0)
MLCL(0:0/14:0/16:1(11Z)/28:1(11Z)) + PC(14:0/14:0) => CL(14:0/14:0/16:1(11Z)/28:1(11Z)) + LysoPC(14:0/0:0)
MLCL(0:0/14:0/16:1(11Z)/28:1(9Z)) + PC(14:0/14:0) => CL(14:0/14:0/16:1(11Z)/28:1(9Z)) + LysoPC(14:0/0:0)
MLCL(0:0/14:0/16:1(9Z)/18:0) + PC(14:0/14:0) => CL(14:0/14:0/16:1(9Z)/18:0) + LysoPC(14:0/0:0)
MLCL(0:0/14:0/16:1(9Z)/18:1(11Z)) + PC(14:0/14:0) => CL(14:0/14:0/16:1(9Z)/18:1(11Z)) + LysoPC(14:0/0:0)
MLCL(0:0/14:0/16:1(9Z)/18:1(9Z)) + PC(14:0/14:0) => CL(14:0/14:0/16:1(9Z)/18:1(9Z)) + LysoPC(14:0/0:0)
MLCL(0:0/14:0/16:1(9Z)/20:0) + PC(14:0/14:0) => CL(14:0/14:0/16:1(9Z)/20:0) + LysoPC(14:0/0:0)
MLCL(0:0/14:0/16:1(9Z)/20:1(11Z)) + PC(14:0/14:0) => CL(14:0/14:0/16:1(9Z)/20:1(11Z)) + LysoPC(14:0/0:0)
MLCL(0:0/14:0/16:1(9Z)/20:1(13Z)) + PC(14:0/14:0) => CL(14:0/14:0/16:1(9Z)/20:1(13Z)) + LysoPC(14:0/0:0)
MLCL(0:0/14:0/16:1(9Z)/22:0) + PC(14:0/14:0) => CL(14:0/14:0/16:1(9Z)/22:0) + LysoPC(14:0/0:0)
MLCL(0:0/14:0/16:1(9Z)/22:1(11Z)) + PC(14:0/14:0) => CL(14:0/14:0/16:1(9Z)/22:1(11Z)) + LysoPC(14:0/0:0)
MLCL(0:0/14:0/16:1(9Z)/22:1(9Z)) + PC(14:0/14:0) => CL(14:0/14:0/16:1(9Z)/22:1(9Z)) + LysoPC(14:0/0:0)
MLCL(0:0/14:0/16:1(9Z)/24:0) + PC(14:0/14:0) => CL(14:0/14:0/16:1(9Z)/24:0) + LysoPC(14:0/0:0)
MLCL(0:0/14:0/16:1(9Z)/24:1(11Z)) + PC(14:0/14:0) => CL(14:0/14:0/16:1(9Z)/24:1(11Z)) + LysoPC(14:0/0:0)
MLCL(0:0/14:0/16:1(9Z)/24:1(9Z)) + PC(14:0/14:0) => CL(14:0/14:0/16:1(9Z)/24:1(9Z)) + LysoPC(14:0/0:0)
MLCL(0:0/14:0/16:1(9Z)/26:0) + PC(14:0/14:0) => CL(14:0/14:0/16:1(9Z)/26:0) + LysoPC(14:0/0:0)
MLCL(0:0/14:0/16:1(9Z)/26:1(11Z)) + PC(14:0/14:0) => CL(14:0/14:0/16:1(9Z)/26:1(11Z)) + LysoPC(14:0/0:0)
MLCL(0:0/14:0/16:1(9Z)/26:1(9Z)) + PC(14:0/14:0) => CL(14:0/14:0/16:1(9Z)/26:1(9Z)) + LysoPC(14:0/0:0)
MLCL(0:0/14:0/16:1(9Z)/28:0) + PC(14:0/14:0) => CL(14:0/14:0/16:1(9Z)/28:0) + LysoPC(14:0/0:0)
MLCL(0:0/14:0/16:1(9Z)/28:1(11Z)) + PC(14:0/14:0) => CL(14:0/14:0/16:1(9Z)/28:1(11Z)) + LysoPC(14:0/0:0)
MLCL(0:0/14:0/16:1(9Z)/28:1(9Z)) + PC(14:0/14:0) => CL(14:0/14:0/16:1(9Z)/28:1(9Z)) + LysoPC(14:0/0:0)
MLCL(0:0/14:0/18:0/18:1(11Z)) + PC(14:0/14:0) => CL(14:0/14:0/18:0/18:1(11Z)) + LysoPC(14:0/0:0)
MLCL(0:0/14:0/18:0/18:1(9Z)) + PC(14:0/14:0) => CL(14:0/14:0/18:0/18:1(9Z)) + LysoPC(14:0/0:0)
MLCL(0:0/14:0/18:0/20:0) + PC(14:0/14:0) => CL(14:0/14:0/18:0/20:0) + LysoPC(14:0/0:0)
MLCL(0:0/14:0/18:0/20:1(11Z)) + PC(14:0/14:0) => CL(14:0/14:0/18:0/20:1(11Z)) + LysoPC(14:0/0:0)
MLCL(0:0/14:0/18:0/20:1(13Z)) + PC(14:0/14:0) => CL(14:0/14:0/18:0/20:1(13Z)) + LysoPC(14:0/0:0)
MLCL(0:0/14:0/18:0/22:0) + PC(14:0/14:0) => CL(14:0/14:0/18:0/22:0) + LysoPC(14:0/0:0)
MLCL(0:0/14:0/18:0/22:1(11Z)) + PC(14:0/14:0) => CL(14:0/14:0/18:0/22:1(11Z)) + LysoPC(14:0/0:0)
MLCL(0:0/14:0/18:0/22:1(9Z)) + PC(14:0/14:0) => CL(14:0/14:0/18:0/22:1(9Z)) + LysoPC(14:0/0:0)
MLCL(0:0/14:0/18:0/24:0) + PC(14:0/14:0) => CL(14:0/14:0/18:0/24:0) + LysoPC(14:0/0:0)
MLCL(0:0/14:0/18:0/24:1(11Z)) + PC(14:0/14:0) => CL(14:0/14:0/18:0/24:1(11Z)) + LysoPC(14:0/0:0)
MLCL(0:0/14:0/18:0/24:1(9Z)) + PC(14:0/14:0) => CL(14:0/14:0/18:0/24:1(9Z)) + LysoPC(14:0/0:0)
MLCL(0:0/14:0/18:0/26:0) + PC(14:0/14:0) => CL(14:0/14:0/18:0/26:0) + LysoPC(14:0/0:0)
MLCL(0:0/14:0/18:0/26:1(11Z)) + PC(14:0/14:0) => CL(14:0/14:0/18:0/26:1(11Z)) + LysoPC(14:0/0:0)
MLCL(0:0/14:0/18:0/26:1(9Z)) + PC(14:0/14:0) => CL(14:0/14:0/18:0/26:1(9Z)) + LysoPC(14:0/0:0)
MLCL(0:0/14:0/18:1(11Z)/20:0) + PC(14:0/14:0) => CL(14:0/14:0/18:1(11Z)/20:0) + LysoPC(14:0/0:0)
MLCL(0:0/14:0/18:1(11Z)/20:1(11Z)) + PC(14:0/14:0) => CL(14:0/14:0/18:1(11Z)/20:1(11Z)) + LysoPC(14:0/0:0)
MLCL(0:0/14:0/18:1(11Z)/20:1(13Z)) + PC(14:0/14:0) => CL(14:0/14:0/18:1(11Z)/20:1(13Z)) + LysoPC(14:0/0:0)
MLCL(0:0/14:0/18:1(11Z)/22:0) + PC(14:0/14:0) => CL(14:0/14:0/18:1(11Z)/22:0) + LysoPC(14:0/0:0)